Cardiolipin Biosynthesis CL(i-16:0/i-17:0/i-17:0/23:0) (PW550214)

Organism: Mus musculus
Category: Metabolic
Propagated by homology from PW478379

Reactions among these elements
1. Dihydroxyacetone phosphate + NADH => Glycerol 3-phosphate + NAD; catalysed by Glycerol-3-phosphate dehydrogenase [NAD(+)], cytoplasmic (Gpd1)

Proteins
Glycerol-3-phosphate dehydrogenase [NAD(+)], cytoplasmic (Gpd1, P13707); Glycerol-3-phosphate dehydrogenase [NAD(+)], cytoplasmic (Gpd1, Q5DTS5); 1-Acyl-sn-glycerol-3-phosphate acyltransferase epsilon (Agpat5, Q9D1E8); 1-acyl-sn-glycerol-3-phosphate acyltransferase epsilon (Agpat5, Q8CGN6); Phosphatidate cytidylyltransferase 2 (Cds2, Q99L43); Phosphatidate cytidylyltransferase 2 (Cds2, Q6NSU1); CDP-diacylglycerol--glycerol-3-phosphate 3-phosphatidyltransferase, mitochondrial (Pgs1, Q8BHF7); CDP-diacylglycerol--glycerol-3-phosphate 3-phosphatidyltransferase, mitochondrial (Pgs1, Q8R4R7); Phosphatidylglycerophosphatase and protein-tyrosine phosphatase 1 (Ptpmt1, Q66GT5); Phosphatidylglycerophosphatase and protein-tyrosine phosphatase 1 (Ptpmt1, Q9D622); Glycerol-3-phosphate acyltransferase; Cardiolipin synthase

Genes in the diagram
Gpam, Crls1

Metabolites
CDP-DG(i-16:0/i-17:0); Coenzyme A; Cytidine monophosphate; Cytidine triphosphate; Dihydroxyacetone phosphate; Glycerol 3-phosphate; Hydrogen Ion; Isoheptadecanoyl-CoA; Isohexadecanoyl-CoA; NAD; NADH; PG(16:0/16:0); Phosphate; Pyrophosphate; Water

Description
Cardiolipin (CL) is an important component of the inner mitochondrial membrane where it constitutes about 20% of the total lipid composition. It is essential for the optimal function of numerous enzymes that are involved in mitochondrial energy metabolism (Wikipedia). Cardiolipin biosynthesis occurs mainly in the mitochondria, but there also exists an alternative synthesis route for CDP-diacylglycerol that takes place in the endoplasmic reticulum. This second route may supplement this pathway. All membrane-localized enzymes are coloured dark green in the image. First, dihydroxyacetone phosphate (or glycerone phosphate) from glycolysis is used by the cytosolic enzyme glycerol-3-phosphate dehydrogenase [NAD(+)] to synthesize sn-glycerol 3-phosphate. Second, the mitochondrial outer membrane enzyme glycerol-3-phosphate acyltransferase esterifies an acyl-group to the sn-1 position of sn-glycerol 3-phosphate to form 1-acyl-sn-glycerol 3-phosphate (lysophosphatidic acid or LPA). Third, the enzyme 1-acyl-sn-glycerol-3-phosphate acyltransferase converts LPA into phosphatidic acid (PA or 1,2-diacyl-sn-glycerol 3-phosphate) by esterifying an acyl-group to the sn-2 position of the glycerol backbone. PA is then transferred to the inner mitochondrial membrane to continue cardiolipin synthesis. Fourth, magnesium-dependent phosphatidate cytidylyltransferase catalyzes the conversion of PA into CDP-diacylglycerol. Fifth, CDP-diacylglycerol--glycerol-3-phosphate 3-phosphatidyltransferase synthesizes phosphatidylglycerophosphate (PGP). Sixth, phosphatidylglycerophosphatase and protein-tyrosine phosphatase dephosphorylates PGP to form phosphatidylglycerol (PG). Last, cardiolipin synthase catalyzes the synthesis of cardiolipin by transferring a phosphatidyl group from a second CDP-diacylglycerol to PG. It requires a divalent metal cation cofactor.